Cardiolipin Biosynthesis CL(8:0/10:0/15:0/i-18:0) (SMP0304290)

Organism: Mus musculus
Category: Metabolite Pathway / Metabolic

Description
Cardiolipin (CL) is an important component of the inner mitochondrial membrane where it constitutes about 20% of the total lipid composition. It is essential for the optimal function of numerous enzymes that are involved in mitochondrial energy metabolism (Wikipedia). Cardiolipin biosynthesis occurs mainly in the mitochondria, but there also exists an alternative synthesis route for CDP-diacylglycerol that takes place in the endoplasmic reticulum. This second route may supplement this pathway. All membrane-localized enzymes are coloured dark green in the image. First, dihydroxyacetone phosphate (or glycerone phosphate) from glycolysis is used by the cytosolic enzyme glycerol-3-phosphate dehydrogenase [NAD(+)] to synthesize sn-glycerol 3-phosphate. Second, the mitochondrial outer membrane enzyme glycerol-3-phosphate acyltransferase esterifies an acyl-group to the sn-1 position of sn-glycerol 3-phosphate to form 1-acyl-sn-glycerol 3-phosphate (lysophosphatidic acid or LPA). Third, the enzyme 1-acyl-sn-glycerol-3-phosphate acyltransferase converts LPA into phosphatidic acid (PA or 1,2-diacyl-sn-glycerol 3-phosphate) by esterifying an acyl-group to the sn-2 position of the glycerol backbone. PA is then transferred to the inner mitochondrial membrane to continue cardiolipin synthesis. Fourth, magnesium-dependent phosphatidate cytidylyltransferase catalyzes the conversion of PA into CDP-diacylglycerol. Fifth, CDP-diacylglycerol--glycerol-3-phosphate 3-phosphatidyltransferase synthesizes phosphatidylglycerophosphate (PGP). Sixth, phosphatidylglycerophosphatase and protein-tyrosine phosphatase dephosphorylates PGP to form phosphatidylglycerol (PG). Last, cardiolipin synthase catalyzes the synthesis of cardiolipin by transferring a phosphatidyl group from a second CDP-diacylglycerol to PG. It requires a divalent metal cation cofactor.

References
PMID 3027100, PMID 3755721, PMID 3015943, PMID 1721057, PMID 16682971, PMID 16141072